Product (YiannisVasilas/Project): Fatty Acid Metabolism
Organism: an organism or community that the file does not name
12 reactions and 26 genes.
The model file names no subsystems; reactions are grouped by the subsystem or pathway that their identifiers have in BiGG, VMH, KEGG or MetaCyc, so a group may be only a fragment of its pathway.

1. Acyl-CoA dehydrogenase (ACOA60OR), EC 1.3.99.3
   FAD + Hexanoyl-CoA ⇌ FADH2 + trans-Hex-2-enoyl-CoA  (cytosol)

2. enoyl-CoA hydratase (ECOAH2_1), EC 4.2.1.17, 4.2.1.74
   (S)-Hydroxyhexanoyl-CoA ⇌ H2O + trans-Hex-2-enoyl-CoA  (cytosol)
   Genes: 111_91 or 79_15 or 74_27 or 74_28 or 111_213 or 10_24 or 113_90 or 113_72 or 103_1 or 107_89 or 109_8 or 71_21 or 127_113 or 127_52

3. Acyl-CoA dehydrogenase (ACOA160OR), EC 1.3.3.6, 1.3.8.7, 1.3.8.8
   FAD + Palmitoyl-CoA ⇌ FADH2 + trans-Hexadec-2-enoyl-CoA  (cytosol)

4. Acyl-CoA dehydrogenase (ACOA140OR), EC 1.3.3.6, 1.3.8.7, 1.3.8.8
   FAD + Tetradecanoyl-CoA ⇌ FADH2 + trans-Tetradec-2-enoyl-CoA  (cytosol)

5. Acyl-CoA dehydrogenase (ACOA120OR), EC 1.3.3.6, 1.3.8.7, 1.3.8.8
   Lauroyl-CoA + FAD ⇌ 2-trans-Dodecenoyl-CoA + FADH2  (cytosol)

6. Acyl-CoA dehydrogenase (ACOA100OR), EC 1.3.99.3
   Decanoyl-CoA + FAD ⇌ trans-Dec-2-enoyl-CoA + FADH2  (cytosol)

7. Acyl-CoA dehydrogenase (ACOA80OR), EC 1.3.3.6, 1.3.8.7, 1.3.8.8
   FAD + Octanoyl-CoA ⇌ FADH2 + trans-Oct-2-enoyl-CoA  (cytosol)

8. enoyl-CoA hydratase (ECOAH3_1), EC 4.2.1.17, 4.2.1.74
   (S)-Hydroxyoctanoyl-CoA ⇌ H2O + trans-Oct-2-enoyl-CoA  (cytosol)
   Genes: 111_91 or 79_15 or 74_27 or 74_28 or 111_213 or 10_24 or 113_90 or 113_72 or 103_1 or 107_89 or 109_8 or 71_21 or 127_113 or 127_52

9. thiolase (ACACT2), EC 2.3.1.16, 2.3.1.9
   Acetyl-CoA + Butanoyl-CoA ⇌ 3-Oxohexanoyl-CoA + CoA  (cytosol)
   Genes: 107_102 or 79_14 or 112_45 or 109_7 or 44_21

10. 3-hydroxyacyl-CoA dehydrogenase / short chain enoyl-CoA hydratase (HACD2_1), EC 1.1.1.211, 1.1.1.35
   (S)-Hydroxyhexanoyl-CoA + NAD ⇌ 3-Oxohexanoyl-CoA + H + NADH  (cytosol)
   Genes: 74_20 or 118_14 or 79_15 or 112_44 or 74_27 or 44_20 or 74_28 or 87_27 or 113_90 or 103_1 or 107_89 or 69_49 or 109_8 or 127_113 or 127_52 or 128_54

11. thiolase (ACACT3), EC 2.3.1.9
   Acetyl-CoA + Hexanoyl-CoA ⇌ 3-Oxooctanoyl-CoA + CoA  (cytosol)
   Genes: 107_102 or 79_14 or 112_45 or 109_7 or 44_21

12. 3-hydroxyacyl-CoA dehydrogenase / short chain enoyl-CoA hydratase (HACD3_1), EC 1.1.1.211, 1.1.1.35
   (S)-Hydroxyoctanoyl-CoA + NAD ⇌ 3-Oxooctanoyl-CoA + H + NADH  (cytosol)
   Genes: 74_20 or 118_14 or 79_15 or 112_44 or 74_27 or 44_20 or 74_28 or 87_27 or 113_90 or 103_1 or 107_89 or 69_49 or 109_8 or 127_113 or 127_52 or 128_54